AGORA2 Actinomyces oris K20: Purine synthesis
Organism: Actinomyces oris K20
7 reactions and 9 genes.

- ATP + Glycine + 5-Phospho-beta-D-ribosylamine => ADP + N1-(5-Phospho-D-ribosyl)glycinamide + H+ + phosphate in the cytosol. phosphoribosylglycinamide synthetase (EC 6.3.4.13), encoded by 871541.3.1215.peg.
- 10-Formyltetrahydrofolate + N1-(5-Phospho-D-ribosyl)glycinamide => N2-Formyl-N1-(5-phospho-D-ribosyl)glycinamide + H+ + 5,6,7,8-Tetrahydrofolate in the cytosol. phosphoribosylglycinamide formyltransferase, irreversible (EC 2.1.2.2), encoded by 871541.3.1924_4.peg.
- ATP + N2-Formyl-N1-(5-phospho-D-ribosyl)glycinamide + L-glutamine + H2O => ADP + 2-(Formamido)-N1-(5-phospho-D-ribosyl)acetamidine + L-glutamate + H+ + phosphate in the cytosol. Phosphoribosylformylglycinamidine Synthase (EC 6.3.5.3), encoded by 871541.3.1219_7.peg or 871541.3.1220_6.peg.
- ATP + 2-(Formamido)-N1-(5-phospho-D-ribosyl)acetamidine => ADP + 5-amino-1-(5-phospho-D-ribosyl)imidazole + 2 H+ + phosphate in the cytosol. phosphoribosylaminoimidazole synthase (EC 6.3.3.1), encoded by 871541.3.1237_8.peg.
- 5-amino-1-(5-phospho-D-ribosyl)imidazole + ATP + Bicarbonate => 5-amino-1-(5-phospho-D-ribosyl)imidazole-4-carboxylate + ADP + H+ + phosphate in the cytosol. Phosphoribosylaminoimidazole carboxylase (EC 4.1.1.21), encoded by 871541.3.1042_9.peg or 871541.3.1043_22.peg.
- 5-amino-1-(5-phospho-D-ribosyl)imidazole-4-carboxylate + L-aspartate + ATP => (S)-2-[5-Amino-1-(5-phospho-D-ribosyl)imidazole-4-carboxamido]succinate + ADP + H+ + phosphate in the cytosol. phosphoribosylaminoimidazolesuccinocarboxamide synthase (EC 6.3.2.6), encoded by 871541.3.1216_10.peg.
- ATP + Formate + N1-(5-Phospho-D-ribosyl)glycinamide => ADP + N2-Formyl-N1-(5-phospho-D-ribosyl)glycinamide + H+ + phosphate in the cytosol. GAR transformylase-T (EC 2.1.2.-), encoded by g.27961.CDS.1228.